Cardiolipin Biosynthesis CL(18:1(11Z)/20:4(8Z,11Z,14Z,17Z)/22:1(13Z)/22:1(13Z)) (SMP0099710, PW100733)

Organism: Drosophila melanogaster
Category: Metabolite Pathway / Metabolic

Description
Cardiolipin (CL) is an important component of the inner mitochondrial membrane where it constitutes about 20% of the total lipid composition. It is essential for the optimal function of numerous enzymes that are involved in mitochondrial energy metabolism (Wikipedia). Cardiolipin biosynthesis occurs mainly in the mitochondria, but there also exists an alternative synthesis route for CDP-diacylglycerol that takes place in the endoplasmic reticulum. This second route may supplement this pathway. All membrane-localized enzymes are coloured dark green in the image. First, dihydroxyacetone phosphate (or glycerone phosphate) from glycolysis is used by the cytosolic enzyme glycerol-3-phosphate dehydrogenase [NAD(+)] to synthesize sn-glycerol 3-phosphate. Second, the mitochondrial outer membrane enzyme glycerol-3-phosphate acyltransferase esterifies an acyl-group to the sn-1 position of sn-glycerol 3-phosphate to form 1-acyl-sn-glycerol 3-phosphate (lysophosphatidic acid or LPA). Third, the enzyme 1-acyl-sn-glycerol-3-phosphate acyltransferase converts LPA into phosphatidic acid (PA or 1,2-diacyl-sn-glycerol 3-phosphate) by esterifying an acyl-group to the sn-2 position of the glycerol backbone. PA is then transferred to the inner mitochondrial membrane to continue cardiolipin synthesis. Fourth, magnesium-dependent phosphatidate cytidylyltransferase catalyzes the conversion of PA into CDP-diacylglycerol. Fifth, CDP-diacylglycerol--glycerol-3-phosphate 3-phosphatidyltransferase synthesizes phosphatidylglycerophosphate (PGP). Sixth, phosphatidylglycerophosphatase and protein-tyrosine phosphatase dephosphorylates PGP to form phosphatidylglycerol (PG). Last, cardiolipin synthase catalyzes the synthesis of cardiolipin by transferring a phosphatidyl group from a second CDP-diacylglycerol to PG. It requires a divalent metal cation cofactor.

Reactions and transport
1. NADH + Dihydroxyacetone phosphate + Hydrogen Ion => NAD + Glycerol 3-phosphate; enzyme: Glycerol-3-phosphate dehydrogenase [NAD(+)], cytoplasmic (Gpdh)
2. Glycerol 3-phosphate + cis-Vaccenoyl-CoA => Coenzyme A + LPA(18:1(11Z)/0:0); enzyme: BcDNA.GH07066 (mino)
3. Eicosatetraenoyl-CoA + LPA(18:1(11Z)/0:0) => Coenzyme A + PA(18:1(11Z)/20:4(8Z,11Z,14Z,17Z)); enzyme: 1-acyl-sn-glycerol-3-phosphate acyltransferase (Agpat1)
4. Transport: PA(18:1(11Z)/20:4(8Z,11Z,14Z,17Z)) [Mitochondrial Outer Membrane] => PA(18:1(11Z)/20:4(8Z,11Z,14Z,17Z)) [Mitochondrial Inner Membrane]
5. Cytidine triphosphate + PA(18:1(11Z)/20:4(8Z,11Z,14Z,17Z)) => CDP-DG(18:1(11Z)/20:4(8Z,11Z,14Z,17Z)) + Pyrophosphate; enzyme: Phosphatidate cytidylyltransferase (CdsA-RA); EC 2.7.7.41
6. CDP-DG(18:1(11Z)/20:4(8Z,11Z,14Z,17Z)) + Glycerol 3-phosphate => Cytidine monophosphate + PGP(18:1(11Z)/20:4(8Z,11Z,14Z,17Z)); enzyme: CDP-diacylglycerol--glycerol-3-phosphate 3-phosphatidyltransferase (PL D); EC 2.7.8.5
7. Water + PGP(18:1(11Z)/20:4(8Z,11Z,14Z,17Z)) => PG(18:1(11Z)/20:4(8Z,11Z,14Z,17Z)) + Phosphate; enzyme: Phosphatidylglycerophosphatase and protein-tyrosine phosphatase 1 (PTPMT1)
8. CDP-DG(22:1(13Z)/22:1(13Z)) + PG(18:1(11Z)/20:4(8Z,11Z,14Z,17Z)) => Cytidine monophosphate + CL(18:1(11Z)/20:4(8Z,11Z,14Z,17Z)/22:1(13Z)/22:1(13Z)); enzyme: Probable cardiolipin synthase (CMP-forming) (CLS)

Linked pathways
Glycolysis via Dihydroxyacetone phosphate

Proteins
Phosphatidate cytidylyltransferase (CdsA-RA, B6IDT4); BcDNA.GH07066 (mino, Q9Y137); 1-acyl-sn-glycerol-3-phosphate acyltransferase (Agpat1, Q9VYJ4); Glycerol-3-phosphate dehydrogenase [NAD(+)], cytoplasmic (Gpdh, Q9VML0); CDP-diacylglycerol--glycerol-3-phosphate 3-phosphatidyltransferase (PL D, Q9VE36); Phosphatidylglycerophosphatase and protein-tyrosine phosphatase 1 (PTPMT1, Q9VCI6); Probable cardiolipin synthase (CMP-forming) (CLS, Q9VBN4)

Metabolites
CDP-DG(18:1(11Z)/20:4(8Z,11Z,14Z,17Z)); CDP-DG(22:1(13Z)/22:1(13Z)); CL(18:1(11Z)/20:4(8Z,11Z,14Z,17Z)/22:1(13Z)/22:1(13Z)); Coenzyme A; Cytidine monophosphate; Cytidine triphosphate; Dihydroxyacetone phosphate; Eicosatetraenoyl-CoA; Glycerol 3-phosphate; Hydrogen Ion; LPA(18:1(11Z)/0:0); NAD; NADH; PA(18:1(11Z)/20:4(8Z,11Z,14Z,17Z)); PG(18:1(11Z)/20:4(8Z,11Z,14Z,17Z)); PGP(18:1(11Z)/20:4(8Z,11Z,14Z,17Z)); Phosphate; Pyrophosphate; Water; cis-Vaccenoyl-CoA

References
PMID 21676256, PMID 22409430, PMID 21985965, PMID 10731132, PMID 12537568, PMID 12537572